iBova (maureencarey/paradigm): Fructose and mannose metabolism
Organism: an organism or community that the file does not name
3 reactions and 1 gene.
The model file names no subsystems; reactions are grouped by the subsystem or pathway that their identifiers have in BiGG, VMH, KEGG or MetaCyc, so a group may be only a fragment of its pathway.

1. D-mannose-6-phosphate aldose-ketose-isomerase (MPAKI), EC 5.3.1.8
   D-Mannose 6-phosphate -> Beta-D-Fructose 6-phosphate  (cytoplasm)
   KEGG R01819; MetaNetX MNXR101382

2. Mannose 1 phosphate guanylyltransferase (MAN1PT), EC 2.7.7.13
   GTP + H+ + D-Mannose 1-phosphate -> GDP-D-mannose + Diphosphate  (cytoplasm)
   Rhea 15229, 15230; KEGG R00885; MetaNetX MNXR101375

3. D Fructose 1 phosphate D glyceraldehyde 3 phosphate lyase (FBA2), EC 4.1.2.13
   D-Fructose 1-phosphate -> Dihydroxyacetone phosphate + D-Glyceraldehyde  (cytoplasm)
   Genes: BOVATA_036120
   Rhea 30853, 30854; KEGG R02568; MetaNetX MNXR99460